AGORA2 Streptococcus infantis ATCC 700779: Starch and sucrose metabolism
Organism: Streptococcus infantis ATCC 700779
17 reactions and 8 genes.

1. Amylomaltase (maltotriose) (AMALT1), EC 2.4.1.25
   Maltose + maltotriose => D-glucose + Maltotetraose  (cytosol)
   Genes: g.3632.peg.1311

2. beta-glucosidase (methyl-alpha-D-glucoside) (MADGBG), EC 3.2.1.21
   H2O + alpha-Methyl-D-glucoside <=> D-glucose + methanol  (cytosol)
   Genes: g.3632.peg.1077

3. beta-glucosidase (MBDGBG), EC 3.2.1.21
   H2O + beta-Methylglucoside <=> D-glucose + methanol  (cytosol)
   Genes: g.3632.peg.1077

4. Amylomaltase (maltotetraose) (AMALT2), EC 2.4.1.25
   Maltose + Maltotetraose => D-glucose + maltopentaose  (cytosol)
   Genes: g.3632.peg.1311

5. Amylomaltase (maltopentaose) (AMALT3), EC 2.4.1.25
   Maltose + maltopentaose => D-glucose + Maltohexaose  (cytosol)
   Genes: g.3632.peg.1311

6. Amylomaltase (maltohexaose) (AMALT4), EC 2.4.1.25
   Maltose + Maltohexaose => D-glucose + maltoheptaose  (cytosol)
   Genes: g.3632.peg.1311

7. Maltodextrin phosphorylase (maltoheptaose) (MLTP3), EC 2.4.1.1
   maltoheptaose + phosphate <=> D-Glucose 1-phosphate + Maltohexaose  (cytosol)
   Genes: g.3632.peg.1171

8. 3 phospho D glyceroyl phosphate alpha D glucose 1 phosphate 6 phosphotransferase (G16BPS)
   3-Phospho-D-glyceroyl phosphate + D-Glucose 1-phosphate <=> 3-Phospho-D-glycerate + Alpha-D-Glucose 1,6-bisphosphate  (cytosol)
   Genes: g.3632.peg.1630

9. Maltodextrin phosphorylase (maltopentaose) (MLTP1), EC 2.4.1.1
   maltopentaose + phosphate <=> D-Glucose 1-phosphate + Maltotetraose  (cytosol)
   Genes: g.3632.peg.1171

10. Maltodextrin phosphorylase (maltohexaose) (MLTP2), EC 2.4.1.1
   Maltohexaose + phosphate <=> D-Glucose 1-phosphate + maltopentaose  (cytosol)
   Genes: g.3632.peg.1171

11. 1,4-beta-D-Glucan glucohydrolase (BGLA), EC 3.2.1.21
   cellobiose + H2O => 2 D-glucose  (cytosol)
   Genes: g.3632.peg.1077

12. beta-fructofuranosidase (FFSD), EC 3.2.1.26
   H2O + Sucrose 6-phosphate => D-Fructose + D-Glucose 6-phosphate  (cytosol)
   Genes: g.3632.peg.161

13. glycogen synthase (ADPGlc) (GLCS1), EC 2.4.1.21
   ADP alpha-D-glucoside(2-) => ADP + Glycogen + H+  (cytosol)
   Genes: g.3632.peg.934

14. glycogen phosphorylase (GLCP)
   Glycogen + phosphate => D-Glucose 1-phosphate  (cytosol)
   Genes: g.3632.peg.1171

15. Alpha-Glucosidase (MALT), EC 3.2.1.20
   H2O + Maltose => 2 D-glucose  (cytosol)
   Genes: g.3632.peg.1279

16. maltose-6-phosphate hydrolase (MALT6PH), EC 3.2.1.122
   H2O + Maltose 6-phosphate => D-Glucose 6-phosphate + D-glucose  (cytosol)

17. maltose O-acetyltransferase (MALTATr), EC 2.3.1.79
   Acetyl-CoA + Maltose <=> Acetyl-maltose + CoA  (cytosol)
   Genes: g.3632.peg.1713